One subsystem of 2702.466 (emmamglass/bacterialvaginosis_interactions), a genome-scale metabolic model of Gardnerella vaginalis: 13 reactions and 7 genes.
The model file names no subsystems; reactions are grouped by the subsystem or pathway that their identifiers have in BiGG, VMH, KEGG or MetaCyc, so a group may be only a fragment of its pathway.
The model names genes by KEGG entries, such as gvg:HMPREF0421_20275. These are probably homologs, not this organism's own genes.

1. Formate--Tetrahydrofolate Ligase, EC 6.3.4.3
   Formate + ATP + Tetrahydrofolate <=> ADP + Phosphate + 10-Formyltetrahydrofolate  (cytosol)
   Genes: gvg:HMPREF0421_20275

2. Methenyltetrahydrofolate Cyclohydrolase, EC 3.5.4.9
   H+ + 10-Formyltetrahydrofolate <=> H2O + 5-10-Methenyltetrahydrofolate  (cytosol)
   Genes: gvg:HMPREF0421_20985

3. N2-Formyl-N1-(5-phospho-D-ribosyl)glycinamide formyltransferase, EC 2.1.2.2
   N-Formyl-GAR + 2 H+ + Tetrahydrofolate <=> 5-10-Methenyltetrahydrofolate + H2O + GAR  (cytosol)
   Genes: gvg:HMPREF0421_20872

4. Methylenetetrahydrofolate Dehydrogenase (Nadp+), EC 1.5.1.5
   NADPH + 5-10-Methenyltetrahydrofolate <=> NADP + 5-10-Methylenetetrahydrofolate  (cytosol)
   Genes: gvg:HMPREF0421_20985

5. 5-Methyltetrahydrofolate:Nad+ Oxidoreductase, EC 1.5.1.20
   NADH + H+ + 5-10-Methylenetetrahydrofolate <=> NAD + 5-Methyltetrahydrofolate  (cytosol)
   Genes: gvh:HMPREF9231_0818

6. 5,10-methylenetetrahydrofolate reductase (FADH)-(NADP), EC 1.5.1.20
   NADPH + H+ + 5-10-Methylenetetrahydrofolate <=> NADP + 5-Methyltetrahydrofolate  (cytosol)
   Genes: gvh:HMPREF9231_0818

7. 10-Formyltetrahydrofolate:L-methionyl-tRNA N-formyltransferase, EC 2.1.2.9
   L-Methionyl-tRNA + 10-Formyltetrahydrofolate <=> N-Formylmethionyl-tRNA + H+ + Tetrahydrofolate  (cytosol)
   Genes: tmr:Tmar_0918 or exm:U719_10860

8. 5,6,7,8-Tetrahydrofolate:Nadp+ Oxidoreductase, EC 1.5.1.3
   Folate + 2 NADPH + 2 H+ <=> 2 NADP + Tetrahydrofolate  (cytosol)
   Genes: gvg:HMPREF0421_20548

9. 5,6,7,8-tetrahydrofolate:NADP+ oxidoreductase, EC 1.5.1.3
   NADP + Tetrahydrofolate <=> NADPH + H+ + Dihydrofolate  (cytosol)
   Genes: gvg:HMPREF0421_20548

10. Dihydrofolate:NAD+ oxidoreductase, EC 1.5.1.3
   Dihydrofolate + NAD <=> NADH + H+ + Folate  (cytosol)
   Genes: gvg:HMPREF0421_20548

11. 5,6,7,8-Tetrahydrofolate:NAD+ oxidoreductase, EC 1.5.1.3
   2 NAD + Tetrahydrofolate <=> 2 NADH + 2 H+ + Folate  (cytosol)
   Genes: gvg:HMPREF0421_20548

12. Dihydrofolate:NADP+ oxidoreductase, EC 1.5.1.3
   NADP + Dihydrofolate <=> NADPH + H+ + Folate  (cytosol)
   Genes: gvg:HMPREF0421_20548

13. 5,6,7,8-Tetrahydrofolate:NAD+ oxidoreductase, EC 1.5.1.3
   NADH + H+ + Dihydrofolate <=> NAD + Tetrahydrofolate  (cytosol)
   Genes: gvg:HMPREF0421_20548

Genes: gvg:HMPREF0421_20275, gvg:HMPREF0421_20872, gvg:HMPREF0421_20985, tmr:Tmar_0918, exm:U719_10860, gvg:HMPREF0421_20548, gvh:HMPREF9231_0818

Subsystem: One carbon pool by folate